One subsystem of 360106.6 (emmamglass/PATHGENN), a genome-scale metabolic model of Campylobacter fetus subsp. fetus 82-40: 3 reactions and 3 genes.
The model file names no subsystems; reactions are grouped by the subsystem or pathway that their identifiers have in BiGG, VMH, KEGG or MetaCyc, so a group may be only a fragment of its pathway.
Identifiers like cff:CFF8240_0616 are KEGG genes, often of other species, which seem to stand in for this genome's matching genes.

- UDP-MurNAc + ATP + L-Alanine → UDP-N-acetylmuramoyl-L-alanine + ADP + Phosphate + H+ in the cytosol. UDP-N-acetylmuramate:L-alanine ligase (ADP-forming) (EC 6.3.2.8), encoded by cff:CFF8240_0616.
- UDP-N-acetylmuramoyl-L-alanine + ATP + D-Glutamate → UDP-N-acetylmuramoyl-L-alanyl-D-glutamate + ADP + Phosphate + H+ in the cytosol. UDP-N-acetylmuramoyl-L-alanine:D-glutamate ligase(ADP-forming) (EC 6.3.2.9), encoded by cff:CFF8240_1358.
- L-Glutamate ⇌ D-Glutamate in the cytosol. Glutamate Racemase (EC 5.1.1.3), encoded by cff:CFF8240_0590.

Subsystem: D-Glutamine and D-glutamate metabolism